Path2Models BMID000000142572: Glucosinolate biosynthesis
Organism: Streptococcus agalactiae SA20-06
3 reactions and 2 genes.
The model assigns no subsystems; reactions are grouped by the KEGG pathway of their KEGG reaction, so a group may be only a fragment of its pathway. Arrows are two-way because the pipeline did not curate directions.

1. L-Valine:2-oxoglutarate aminotransferase, EC 2.6.1.42, 2.6.1.6
   3-methyl-2-oxobutanoate + L-glutamate <=> L-valine zwitterion + 2-oxoglutarate  (intracellular)
   Genes: SaSA20_0974 or SaSA20_1389

2. L-Isoleucine:2-oxoglutarate aminotransferase, EC 2.6.1.42, 2.6.1.67
   2-oxoglutarate + L-isoleucine zwitterion <=> (S)-3-methyl-2-oxovalerate + L-glutamate  (intracellular)
   Genes: SaSA20_0974

3. L-Leucine:2-oxoglutarate aminotransferase, EC 2.6.1.42, 2.6.1.6, 2.6.1.67
   4-methyl-2-oxopentanoate + L-glutamate <=> L-leucine zwitterion + 2-oxoglutarate  (intracellular)
   Genes: SaSA20_0974

Genes: SaSA20_0974, SaSA20_1389